# De Novo Triacylglycerol Biosynthesis TG(22:0/i-24:0/a-13:0) (SMP0036810, PW037712)

Organism: Homo sapiens
Category: Metabolic

## Reactions
1. NADH + Dihydroxyacetone phosphate + Hydrogen Ion => NAD + Glycerol 3-phosphate; enzyme: Glycerol-3-phosphate dehydrogenase [NAD(+)], cytoplasmic (GPD1)
2. Docosanoyl-CoA + Glycerol 3-phosphate => Coenzyme A + LPA(22:0/0:0); enzyme: Glycerol-3-phosphate acyltransferase 1, mitochondrial (GPAM)
3. Isotetracosanoyl-CoA + LPA(22:0/0:0) => Coenzyme A + PA(22:0/i-24:0); enzyme: 1-acyl-sn-glycerol-3-phosphate acyltransferase alpha (AGPAT1)
4. Water + PA(22:0/i-24:0) => DG(22:0/i-24:0/0:0) + Phosphate; enzyme: Phosphatidate phosphatase LPIN1 (LPIN1)
5. DG(22:0/i-24:0/0:0) + Anteisotridecanoyl-CoA => Coenzyme A + TG(22:0/i-24:0/a-13:0); enzyme: Diacylglycerol O-acyltransferase 1 (DGAT1)

## Linked pathways
Glycolysis via Dihydroxyacetone phosphate

## Proteins
Glycerol-3-phosphate acyltransferase 1, mitochondrial (GPAM, Q9HCL2); Glycerol-3-phosphate dehydrogenase [NAD(+)], cytoplasmic (GPD1, P21695); 1-acyl-sn-glycerol-3-phosphate acyltransferase alpha (AGPAT1, Q99943); Diacylglycerol O-acyltransferase 1 (DGAT1, O75907); Phosphatidate phosphatase LPIN1 (LPIN1, Q14693)

## Metabolites
Anteisotridecanoyl-CoA; Coenzyme A; DG(22:0/i-24:0/0:0); Dihydroxyacetone phosphate; Docosanoyl-CoA; Glycerol 3-phosphate; Hydrogen Ion; Isotetracosanoyl-CoA; LPA(22:0/0:0); NAD; NADH; PA(22:0/i-24:0); Phosphate; TG(22:0/i-24:0/a-13:0); Water

## Summary
A triglyceride (TG, triacylglycerol, TAG, or triacylglyceride) is an ester derived from glycerol and three fatty acids. Triglycerides are the main constituents of body fat in humans and other animals, as well as vegetable fat. They are also present in the blood to enable the bidirectional transference of adipose fat and blood glucose from the liver, and are a major component of human skin oils. (Wikipedia) De novo biosynthesis of triglycerides is also known as the phosphatidic acid pathway, and it is mainly associated with the liver and adipose tissue. All membrane-localized enzymes are coloured dark green in the image. First, dihydroxyacetone phosphate (or glycerone phosphate) from glycolysis is used by the cytosolic enzyme glycerol-3-phosphate dehydrogenase [NAD(+)] to synthesize sn-glycerol 3-phosphate. Second, the mitochondrial outer membrane enzyme glycerol-3-phosphate acyltransferase esterifies an acyl-group to the sn-1 position of sn-glycerol 3-phosphate to form 1-acyl-sn-glycerol 3-phosphate (lysophosphatidic acid or LPA). The next three steps are localized to the endoplasmic reticulum membrane. The enzyme 1-acyl-sn-glycerol-3-phosphate acyltransferase converts LPA into phosphatidic acid (1,2-diacyl-sn-glycerol 3-phosphate) by esterifying an acyl-group to the sn-2 position of the glycerol backbone. Next, magnesium-dependent phosphatidate phosphatase catalyzes the conversion of phosphatidic acid into diacylglycerol. Last, the enzyme diacylglycerol O-acyltransferase synthesizes triacylglycerol from diacylglycerol and a fatty acyl-CoA.

## References
PMID 18238778, PMID 21873652, PMID 16214399, PMID 8944226, PMID 24549054, PMID 7772607, PMID 14702039, PMID 17974005